MDMAMB_231 (SysBioChalmers/EnzymeConstrained_humanModels): Transport reactions (part 6 of 9)
Organism: Homo sapiens
1758 reactions and 354 genes.

reaction | equation | compartment | EC | gene rule | PMID
HMR_0258 | cis-vaccenic acid [extracellular] -> cis-vaccenic acid [cytosol] | several | - | FABP3 or SLC27A1 or SLC27A3 or FABP5 or SLC27A4 | -
HMR_0261: HMR 0261 | ATP [cytosol] + cis-vaccenic acid [cytosol] + H2O [cytosol] -> ADP [cytosol] + cis-vaccenic acid [extracellular] + H+ [cytosol] + Pi [cytosol] | several | - | ABCA1 | -
HMR_0376 | DHA [extracellular] -> DHA [cytosol] | several | - | FABP3 or SLC27A1 or SLC27A3 or FABP5 or SLC27A4 | -
HMR_0379 | ATP [cytosol] + DHA [cytosol] + H2O [cytosol] -> ADP [cytosol] + DHA [extracellular] + H+ [cytosol] + Pi [cytosol] | several | - | ABCA1 | -
HMR_8945 | DHA [extracellular] + Na+ [extracellular] -> DHA [cytosol] + Na+ [cytosol] | several | 6.2.1.- | SLC27A1 or SLC27A3 or SLC27A4 | -
HMR_0404 | dihomo-gamma-linolenate [extracellular] -> dihomo-gamma-linolenate [cytosol] | several | - | FABP3 or SLC27A1 or SLC27A3 or FABP5 or SLC27A4 | 12856180, 12883891, 11023036, 1554704, 18021224, 4553030, 793184, 8725559, 8781017, 12739169
HMR_0407 | ATP [cytosol] + dihomo-gamma-linolenate [cytosol] + H2O [cytosol] -> ADP [cytosol] + dihomo-gamma-linolenate [extracellular] + H+ [cytosol] + Pi [cytosol] | several | - | ABCA1 | 16858612
HMR_0364 | DPA [extracellular] -> DPA [cytosol] | several | - | FABP3 or SLC27A1 or SLC27A3 or FABP5 or SLC27A4 | -
HMR_0367: HMR 0367 | ATP [cytosol] + DPA [cytosol] + H2O [cytosol] -> ADP [cytosol] + DPA [extracellular] + H+ [cytosol] + Pi [cytosol] | several | - | ABCA1 | -
HMR_0282 | eicosanoate [extracellular] -> eicosanoate [cytosol] | several | - | FABP3 or SLC27A1 or SLC27A3 or FABP5 or SLC27A4 | -
HMR_0287: HMR 0287 | ATP [cytosol] + eicosanoate [cytosol] + H2O [cytosol] -> ADP [cytosol] + eicosanoate [extracellular] + H+ [cytosol] + Pi [cytosol] | several | - | ABCA1 | -
HMR_8942 | eicosanoate [extracellular] + Na+ [extracellular] -> eicosanoate [cytosol] + Na+ [cytosol] | several | 6.2.1.- | SLC27A1 or SLC27A3 or SLC27A4 | -
HMR_0266 | elaidate [extracellular] -> elaidate [cytosol] | several | - | FABP3 or SLC27A1 or SLC27A3 or FABP5 or SLC27A4 | 12856180, 12883891, 11023036, 1554704, 18021224, 4553030, 793184, 8725559, 8781017, 12739169
HMR_0269 | ATP [cytosol] + elaidate [cytosol] + H2O [cytosol] -> ADP [cytosol] + elaidate [extracellular] + H+ [cytosol] + Pi [cytosol] | several | - | ABCA1 | 16858612
HMR_0360 | EPA [extracellular] -> EPA [cytosol] | several | - | FABP3 or SLC27A1 or SLC27A3 or FABP5 or SLC27A4 | -
HMR_0363: HMR 0363 | ATP [cytosol] + EPA [cytosol] + H2O [cytosol] -> ADP [cytosol] + EPA [extracellular] + H+ [cytosol] + Pi [cytosol] | several | - | ABCA1 | -
HMR_2575 | EPA [cytosol] <-> EPA [peroxisome] | several | - | - | -
HMR_2564 | EPA [cytosol] <-> EPA [nucleus] | several | - | - | -
HMR_2585: Prostaglandin-Endoperoxide Synthase | EPA + H+ + NADPH + O2 -> (18R)-HEPE + H2O + NADP+ | cytosol | 1.14.99.1 | PTGS2 or PTGS1 | -
CE7090te: Transport (ATP-Dependent) into Extracellular Space | (18R)-HEPE [cytosol] + ATP [cytosol] + H2O [cytosol] -> ADP [cytosol] + H+ [cytosol] + Pi [cytosol] + (18R)-HEPE [extracellular] | several | 3.6.3.44 | ABCC1 or ABCC4 | 18353444, 23945567
HMR_0400 | gamma-linolenate [extracellular] -> gamma-linolenate [cytosol] | several | - | FABP3 or SLC27A1 or SLC27A3 or FABP5 or SLC27A4 | 12883891, 12856180, 11023036, 1554704, 18021224, 4553030, 793184, 8725559, 8781017, 12739169
HMR_0403 | ATP [cytosol] + gamma-linolenate [cytosol] + H2O [cytosol] -> ADP [cytosol] + gamma-linolenate [extracellular] + H+ [cytosol] + Pi [cytosol] | several | - | ABCA1 | 16858612
HMR_0308: HMR 0308 | henicosanoic acid [extracellular] -> henicosanoic acid [cytosol] | several | - | FABP3 or SLC27A1 or SLC27A3 or FABP5 or SLC27A4 | -
HMR_0311: HMR 0311 | ATP [cytosol] + H2O [cytosol] + henicosanoic acid [cytosol] -> ADP [cytosol] + H+ [cytosol] + henicosanoic acid [extracellular] + Pi [cytosol] | several | - | ABCA1 | -
HMR_0187 | lauric acid [extracellular] -> lauric acid [cytosol] | several | - | FABP3 or SLC27A1 or SLC27A3 or FABP5 or SLC27A4 | 12856180, 12883891, 11023036, 1554704, 18021224, 4553030, 793184, 8725559, 8781017, 12739169
HMR_0190 | ATP [cytosol] + H2O [cytosol] + lauric acid [cytosol] -> ADP [cytosol] + H+ [cytosol] + lauric acid [extracellular] + Pi [cytosol] | several | - | CA12 or CA2 or CA9 or NAE1 or ABCA1 or AP1G1 or CA5B or CA13 | 16858612
HMR_0330 | lignocerate [extracellular] -> lignocerate [cytosol] | several | - | FABP3 or SLC27A1 or SLC27A3 or FABP5 or SLC27A4 | 12856180, 12883891, 11023036, 1554704, 18021224, 4553030, 793184, 8725559, 8781017, 12739169
HMR_0335 | ATP [cytosol] + H2O [cytosol] + lignocerate [cytosol] -> ADP [cytosol] + H+ [cytosol] + lignocerate [extracellular] + Pi [cytosol] | several | - | ABCA1 | 16858612
HMR_8946 | lignocerate [extracellular] + Na+ [extracellular] -> lignocerate [cytosol] + Na+ [cytosol] | several | 6.2.1.- | SLC27A1 or SLC27A3 or SLC27A4 | -
LGNCFATPtc: Lignocerate Transport by FATP | ATP [cytosol] + CoA [cytosol] + lignocerate [extracellular] -> AMP [cytosol] + PPi [cytosol] + tetracosanoyl-CoA [cytosol] | several | - | SLC27A1 | -
HMR_3019 | tetracosanoyl-CoA [cytosol] <-> tetracosanoyl-CoA [peroxisome] | several | - | ABCD1 | -
HMR_0396 | linoleate [extracellular] -> linoleate [cytosol] | several | - | FABP3 or SLC27A1 or SLC27A3 or FABP5 or SLC27A4 | 12883891, 12856180, 11023036, 1554704, 18021224, 4553030, 793184, 8725559, 8781017, 12739169
HMR_0399 | ATP [cytosol] + H2O [cytosol] + linoleate [cytosol] -> ADP [cytosol] + H+ [cytosol] + linoleate [extracellular] + Pi [cytosol] | several | - | ABCA1 | 16858612
LINOFATPtc: Uptake of Linoleic Acid | ATP [cytosol] + CoA [cytosol] + linoleate [extracellular] -> AMP [cytosol] + linoleoyl-CoA [cytosol] + PPi [cytosol] | several | - | SLC27A4 | 10518211, 20086080, 12856180
HMR_3013 | ATP [cytosol] + H2O [cytosol] + linoleoyl-CoA [cytosol] -> ADP [cytosol] + H+ [cytosol] + linoleoyl-CoA [peroxisome] + Pi [cytosol] | several | - | IDH3G or ABCD1 or SLC6A8 or SSR4 or SRPK3 or BCAP31 or PLXNB3 or L1CAM | 18619829
HMR_0019: HMR 0019 | cholesterol-ester pool [extracellular] -> cholesterol-ester pool [lysosome] | several | - | SCARB1 | -
HMR_0164: HMR 0164 | valeric acid [extracellular] <-> valeric acid [cytosol] | several | - | FABP3 or SLC27A1 or SLC27A3 or FABP5 or SLC27A4 | -
HMR_0167: HMR 0167 | hexanoic acid [extracellular] <-> hexanoic acid [cytosol] | several | - | FABP3 or SLC27A1 or SLC27A3 or FABP5 or SLC27A4 | -
HMR_0170: HMR 0170 | heptylic acid [extracellular] <-> heptylic acid [cytosol] | several | - | FABP3 or SLC27A1 or SLC27A3 or FABP5 or SLC27A4 | -
HMR_0173 | octanoic acid [extracellular] <-> octanoic acid [cytosol] | several | - | FABP3 or SLC27A1 or SLC27A3 or FABP5 or SLC27A4 | -
HMR_0176: HMR 0176 | nonanoic acid [extracellular] <-> nonanoic acid [cytosol] | several | - | FABP3 or SLC27A1 or SLC27A3 or FABP5 or SLC27A4 | -
HMR_0183: HMR 0183 | undecylic acid [extracellular] <-> undecylic acid [cytosol] | several | - | FABP3 or SLC27A1 or SLC27A3 or FABP5 or SLC27A4 | -
HMR_0440 | phytanic acid [extracellular] -> phytanic acid [cytosol] | several | - | - | -
HMR_3478: HMR 3478 | phytanic acid [cytosol] -> phytanic acid [peroxisome] | several | - | - | -
HMR_0770: HMR 0770 | glucosylceramide pool [cytosol] <-> glucosylceramide pool [extracellular] | several | - | GLTP | -
HMR_3858 | D-lactate [extracellular] + H+ [extracellular] -> D-lactate [cytosol] + H+ [cytosol] | several | - | SLC16A7 or SLC16A3 or SLC16A4 or SLC16A5 | -
HMR_3959 | O2- [cytosol] <-> O2- [extracellular] | several | - | - | -
HMR_4321 | fructose [cytosol] <-> fructose [extracellular] | several | - | SLC2A11 or SLC2A8 | 12750891
HMR_4721 | Na+ [extracellular] + pantothenate [extracellular] -> Na+ [cytosol] + pantothenate [cytosol] | several | - | SLC5A6 | 10334869, 12603856, 17024033, 9516450
PNTOte: Transport of (R)-Pantothenate | pantothenate [extracellular] <-> pantothenate [cytosol] | several | - | - | -
HMR_4847 | adenine [cytosol] <-> adenine [extracellular] | several | - | SLC29A2 | 12838422, 168203, 3728675, 8438778, 12006583, 14747464, 16595656, 17187757, 17279066, 6778226, 7479738, 7419607, 1260500
HMR_4848 | hypoxanthine [cytosol] <-> hypoxanthine [extracellular] | several | - | SLC29A2 | 12838422, 168203, 3728675, 8438778, 12006583, 14747464, 16595656, 17187757, 17279066, 6778226, 7479738, 7419607, 1260500
HMR_4858 | galactose [cytosol] <-> galactose [extracellular] | several | - | SLC2A3 or SLC2A1 or SLC2A8 or SLC2A10 | 11780753, 11882499, 12750891, 16669350, 1701966, 3399500
HMR_4882 | uracil [cytosol] <-> uracil [extracellular] | several | - | SLC29A2 | 12838422, 168203, 3728675, 8438778, 12006583, 14747464, 16595656, 17187757, 17279066, 6778226, 7479738, 7419607, 1260500
HMR_4885 | H2O [cytosol] <-> H2O [extracellular] | several | - | AQP3 or AQP1 | 3888072, 4684694
HMR_4896 | O2 [cytosol] <-> O2 [extracellular] | several | - | - | -
HMR_4911 | 3 Na+ [extracellular] + 2 Pi [extracellular] -> 3 Na+ [cytosol] + 2 Pi [cytosol] | several | - | SLC20A1 or SLC20A2 | -
HMR_4912 | 2 Na+ [extracellular] + Pi [extracellular] -> 2 Na+ [cytosol] + Pi [cytosol] | several | - | SLC20A1 or SLC20A2 | -
HMR_4919 | CO2 [cytosol] <-> CO2 [extracellular] | several | - | - | 3888072, 911815
HMR_4947 | UTP [cytosol] <-> UTP [extracellular] | several | - | - | 179827, 9305892
HMR_4949 | urea [cytosol] <-> urea [extracellular] | several | - | SLC14A1 | 10505683, 10747366, 11546670, 12571750, 12856182, 8514890, 9124577
HMR_8861 | H2O [cytosol] + urea [cytosol] <-> H2O [extracellular] + urea [extracellular] | several | - | SLC14A1 | -
HMR_4954 | choline [cytosol] <-> choline [extracellular] | several | - | SLC44A1 or SLC44A2 or SLC22A5 | 16636297, 18632827, 8707261
HMR_4973 | mannose [cytosol] <-> mannose [extracellular] | several | - | SLC2A3 or SLC2A1 | 12750891
HMR_4980 | thymine [cytosol] <-> thymine [extracellular] | several | - | SLC29A2 | 12838422, 168203, 3728675, 8438778, 12006583, 14747464, 16595656, 17187757, 17279066, 6778226, 7479738, 7419607, 1260500
HMR_4985 | guanine [cytosol] <-> guanine [extracellular] | several | - | SLC29A2 | 12838422, 168203, 3728675, 8438778, 12006583, 14747464, 16595656, 17187757, 17279066, 6778226, 7479738, 7419607, 1260500
HMR_4993 | pyridoxine [cytosol] <-> pyridoxine [extracellular] | several | - | - | 14977409
HMR_4996 | glucosamine [extracellular] -> glucosamine [cytosol] | several | - | SLC2A1 | 12750891
HMR_4999 | histamine [cytosol] <-> histamine [extracellular] | several | - | SLC22A3 | 12883891
SAMHISTAe: S-Adenosyl-L-Methionine:Histamine N-Tele-Methyltransferase, Extracellular | histamine + SAM -> H+ + SAH + N-methylhistamine | extracellular | - | HNMT | 12358773
MHISTAte: Facilitated Diffusion Through Uniport Oct1 into Extracellular Space | N-methylhistamine [cytosol] <-> N-methylhistamine [extracellular] | several | 3.6.3.44 | SLC22A3 | 12883891, 16648665
HMR_5000 | ethanol [cytosol] <-> ethanol [extracellular] | several | - | - | -
HMR_5003 | cytidine [cytosol] <-> cytidine [extracellular] | several | - | SLC29A1 or SLC29A2 | 12838422, 12006583, 14747464, 16595656, 17187757, 17279066, 7479738
HMR_5008 | deoxyuridine [cytosol] <-> deoxyuridine [extracellular] | several | - | SLC29A1 or SLC29A2 | 12838422, 12006583, 14747464, 16595656, 17187757, 17279066, 7479738
HMR_5010 | pyridoxamine [cytosol] <-> pyridoxamine [extracellular] | several | - | - | 14977409
HMR_5021 | ascorbate [extracellular] + Na+ [extracellular] -> ascorbate [cytosol] + Na+ [cytosol] | several | - | SLC23A2 | 14977409
HMR_5029 | glucose [cytosol] <-> glucose [extracellular] | several | - | SLC2A3 or SLC2A1 or SLC2A11 or SLC2A8 or SLC2A12 or SLC2A6 or SLC2A10 | 11780753, 11780754, 11882499, 16314530, 16669350, 9770484
HMR_5034 | thymidine [cytosol] <-> thymidine [extracellular] | several | - | SLC29A1 or SLC29A2 | 12838422, 12006583, 14747464, 16595656, 17187757, 17279066, 7479738
HMR_5035 | uridine [cytosol] <-> uridine [extracellular] | several | - | SLC29A1 or SLC29A2 | 12838422, 12006583, 14747464, 16595656, 17187757, 17279066, 7479738
HMR_5221 | m00186c [cytosol] <-> m00186s [extracellular] | several | - | - | -
HMR_5237 | LDL remnant [extracellular] -> LDL remnant [lysosome] | several | - | - | -
HMR_5246 | chylomicron remnant [extracellular] -> chylomicron remnant [lysosome] | several | - | LDLR | -
HMR_5296 | methanol [cytosol] <-> methanol [extracellular] | several | - | - | -
HMR_5303 | ATP [cytosol] <-> ATP [extracellular] | several | - | - | 10913128, 11147574, 11557556, 12269403, 14613890, 15210701, 15958381, 17124168, 179827, 18697206, 3031070, 3244197, 9305892
HMR_5328 | aspartate [extracellular] + Na+ [extracellular] -> aspartate [cytosol] + Na+ [cytosol] | several | - | SLC1A3 or SLC1A1 or SLC25A20 | 10823827
HMR_5413 | H+ [extracellular] + Pi [extracellular] -> H+ [cytosol] + Pi [cytosol] | several | - | SLC20A1 or SLC20A2 | -
HMR_5430 | H+ [cytosol] + Na+ [extracellular] -> H+ [extracellular] + Na+ [cytosol] | several | - | SLC9A3 or SLC9A1 or SLC9A5 | -
HMR_5443 | ATP [cytosol] + glutathionyl-leukotriene C4 [cytosol] + H2O [cytosol] -> ADP [cytosol] + glutathionyl-leukotriene C4 [extracellular] + H+ [cytosol] + Pi [cytosol] | several | - | ABCC5 | -
HMR_5444 | ATP [cytosol] + H2O [cytosol] + S-glutathionyl-2-4-dinitrobenzene [cytosol] -> ADP [cytosol] + H+ [cytosol] + Pi [cytosol] + S-glutathionyl-2-4-dinitrobenzene [extracellular] | several | - | ABCC5 | -
HMR_5445 | ATP [cytosol] + H2O [cytosol] + S-glutathionyl-ethacrynic acid [cytosol] -> ADP [cytosol] + H+ [cytosol] + Pi [cytosol] + S-glutathionyl-ethacrynic acid [extracellular] | several | - | ABCC5 | -
HMR_5446 | ATP [cytosol] + H2O [cytosol] + urate [cytosol] -> ADP [cytosol] + H+ [cytosol] + Pi [cytosol] + urate [extracellular] | several | - | ABCC4 | 16586096
HMR_5447 | aspartate [extracellular] + H+ [extracellular] + K+ [cytosol] + 3 Na+ [extracellular] -> aspartate [cytosol] + H+ [cytosol] + K+ [extracellular] + 3 Na+ [cytosol] | several | - | SLC1A3 or SLC1A1 | 14530974
HMR_5451 | 2 Na+ [extracellular] + taurine [extracellular] -> 2 Na+ [cytosol] + taurine [cytosol] | several | - | SLC6A6 | -
HMR_5996 | citrate [extracellular] + 3 Na+ [extracellular] -> citrate [cytosol] + 3 Na+ [cytosol] | several | - | SLC7A6 or SLC13A3 | 12739168, 12915942
HMR_6059 | H+ [extracellular] + thiamin [extracellular] -> H+ [cytosol] + thiamin [cytosol] | several | - | SLC19A2 | 14770311
THMt3: Thiamine Transport in via Proton Antiport | H+ [cytosol] + thiamin [extracellular] <-> H+ [extracellular] + thiamin [cytosol] | several | - | SLC19A2 | -
HMR_6247 | prostaglandin F2alpha [extracellular] -> prostaglandin F2alpha [cytosol] | several | - | SLC22A3 | 12883891, 12856180, 11023036, 1554704, 18021224, 4553030, 793184, 8725559, 8781017, 12739169
HMR_6257 | reverse triiodthyronine [cytosol] <-> reverse triiodthyronine [extracellular] | several | - | SLCO4A1 | 12883891, 12856180, 11023036, 1554704, 18021224, 4553030, 793184, 8725559, 8781017, 12739169
HMR_6275 | ascorbate [extracellular] + 2 Na+ [extracellular] -> ascorbate [cytosol] + 2 Na+ [cytosol] | several | - | SLC23A2 | 12845532
HMR_6366 | deoxyguanosine [cytosol] <-> deoxyguanosine [extracellular] | several | - | SLC29A1 or SLC29A2 | 12838422, 12006583, 14747464, 16595656, 17187757, 17279066, 7479738
HMR_6367 | deoxyadenosine [cytosol] <-> deoxyadenosine [extracellular] | several | - | SLC29A1 or SLC29A2 | 12838422, 12006583, 14747464, 16595656, 17187757, 17279066, 7479738
HMR_6368 | deoxycytidine [cytosol] <-> deoxycytidine [extracellular] | several | - | SLC29A1 or SLC29A2 | 12838422, 12006583, 14747464, 16595656, 17187757, 17279066, 7479738
HMR_6369 | deoxyinosine [cytosol] -> deoxyinosine [extracellular] | several | - | SLC29A1 or SLC29A2 | 12838422, 12006583, 14747464, 16595656, 17187757, 17279066, 7479738
HMR_6406 | ATP [cytosol] + H2O [cytosol] + lipoic acid [extracellular] + 2 Na+ [extracellular] -> ADP [cytosol] + H+ [cytosol] + lipoic acid [cytosol] + 2 Na+ [cytosol] + Pi [cytosol] | several | - | SLC5A6 | 16415531
HMR_6424 | alpha-tocotrienol [cytosol] <-> alpha-tocotrienol [extracellular] | several | - | - | -
HMR_6439 | gamma-tocotrienol [extracellular] -> gamma-tocotrienol [cytosol] | several | - | - | -
HMR_6462 | gamma-tocopherol [cytosol] <-> gamma-tocopherol [extracellular] | several | - | - | -
HMR_6474 | alpha-tocopherol [cytosol] <-> alpha-tocopherol [extracellular] | several | - | NPC1L1 and SCARB1 | -
HMR_6505 | riboflavin [cytosol] <-> riboflavin [extracellular] | several | - | - | -
HMR_6512 | FAD [cytosol] <-> FAD [extracellular] | several | - | MTREX or PHPT1 or MTMR1 or PLPP1 or TRNT1 or MTMR2 or SGPP1 or MTMR6 or PLPP2 or PLPP3 | 14977409, 17466261
HMR_6516 | hydrogen-cyanide [cytosol] <-> hydrogen-cyanide [extracellular] | several | - | - | -
HMR_7109 | benzo[a]pyrene [extracellular] -> benzo[a]pyrene [cytosol] | several | - | - | -
HMR_7111 | naphthalene [extracellular] -> naphthalene [cytosol] | several | - | - | -
HMR_7113 | aflatoxin B1 [extracellular] -> aflatoxin B1 [cytosol] | several | - | - | -
HMR_7115 | trichloroethene [extracellular] -> trichloroethene [cytosol] | several | - | - | -
HMR_7117 | bromobenzene [extracellular] -> bromobenzene [cytosol] | several | - | - | -
HMR_7119 | 7,12-dimethylbenz[a]anthracene [extracellular] -> 7,12-dimethylbenz[a]anthracene [cytosol] | several | - | - | -
HMR_7121 | 4-(n-nitrosomethylamino)-1-(3-pyridyl)-1-butanone [extracellular] -> 4-(n-nitrosomethylamino)-1-(3-pyridyl)-1-butanone [cytosol] | several | - | - | -
HMR_7123 | 1-nitronaphthalene [extracellular] -> 1-nitronaphthalene [cytosol] | several | - | - | -
HMR_7125 | 1,1-dichloroethylene [extracellular] -> 1,1-dichloroethylene [cytosol] | several | - | - | -
HMR_7127 | 1,2-dibromoethane [extracellular] -> 1,2-dibromoethane [cytosol] | several | - | - | -
HMR_7223 | heparan sulfate proteoglycan [Golgi apparatus] -> heparan sulfate proteoglycan [extracellular] | several | - | - | -
HMR_7224 | heparan sulfate proteoglycan [extracellular] -> heparan sulfate proteoglycan [lysosome] | several | - | - | -
HMR_7499 | chondroitin sulfate A (GalNAc4S-GlcA) proteoglycan [Golgi apparatus] -> chondroitin sulfate A (GalNAc4S-GlcA) proteoglycan [extracellular] | several | - | SLC29A2 | -
HMR_7500 | chondroitin sulfate A (GalNAc4S-GlcA) proteoglycan [extracellular] -> chondroitin sulfate A (GalNAc4S-GlcA) proteoglycan [lysosome] | several | - | - | -
HMR_7568 | UDP-glucuronate [cytosol] + UDP-N-acetylglucosamine [cytosol] -> 2 H+ [cytosol] + hyaluronan biosynthesis, precursor 1 [extracellular] + 2 UDP [cytosol] | several | 2.4.1.212 | HAS3 or HAS2 | -
HMR_7569 | hyaluronan biosynthesis, precursor 1 [extracellular] + UDP-glucuronate [cytosol] + UDP-N-acetylglucosamine [cytosol] -> 2 H+ [cytosol] + hyaluronate [extracellular] + 2 UDP [cytosol] | several | 2.4.1.212 | HAS3 or HAS2 | -
HMR_7570 | hyaluronate [extracellular] -> hyaluronate [lysosome] | several | - | - | -
HMR_7645 | D-alanine [extracellular] + H+ [extracellular] -> D-alanine [cytosol] + H+ [cytosol] | several | - | SLC36A1 | -
HMR_7646 | D-alanine [cytosol] -> D-alanine [peroxisome] | several | - | SLC36A1 | -
HMR_7667 | ATP [cytosol] + biotin [extracellular] + H2O [cytosol] + 2 Na+ [extracellular] -> ADP [cytosol] + biotin [cytosol] + H+ [cytosol] + 2 Na+ [cytosol] + Pi [cytosol] | several | - | SLC5A6 | -
HMR_7690 | PNP [cytosol] <-> PNP [extracellular] | several | - | - | -
HMR_7691 | ATP [cytosol] + cAMP [cytosol] + H2O [cytosol] -> ADP [cytosol] + cAMP [extracellular] + H+ [cytosol] + Pi [cytosol] | several | - | ABCC5 or ABCC4 | -
HMR_7692 | ATP [cytosol] + cGMP [cytosol] + H2O [cytosol] -> ADP [cytosol] + cGMP [extracellular] + H+ [cytosol] + Pi [cytosol] | several | - | ABCC5 or ABCC4 | -
HMR_7735 | heme [cytosol] <-> heme [extracellular] | several | - | SLC46A1 | 17129779
HMR_7896 | ethanolamine [cytosol] <-> ethanolamine [extracellular] | several | - | - | -
HMR_7898: HMR 7898 | ITP [cytosol] <-> ITP [extracellular] | several | - | - | -
HMR_7900: HMR 7900 | dITP [cytosol] <-> dITP [extracellular] | several | - | - | -
HMR_7904 | Na+ [extracellular] + selenate [extracellular] -> Na+ [cytosol] + selenate [cytosol] | several | - | SLC13A1 | -
HMR_7964 | ATP [cytosol] + estrone-glucuronide [cytosol] + H2O [cytosol] -> ADP [cytosol] + estrone-glucuronide [extracellular] + H+ [cytosol] + Pi [cytosol] | several | - | ABCC3 | -
HMR_7967 | androsterone-glucuronide [cytosol] + ATP [cytosol] + H2O [cytosol] -> ADP [cytosol] + androsterone-glucuronide [extracellular] + H+ [cytosol] + Pi [cytosol] | several | - | ABCC1 | -
HMR_7986 | 16-glucuronide-estriol [cytosol] + ATP [cytosol] + H2O [cytosol] -> 16-glucuronide-estriol [extracellular] + ADP [cytosol] + H+ [cytosol] + Pi [cytosol] | several | - | ABCC1 | -
HMR_7990 | 5alpha-dihydrotestosterone-glucuronide [cytosol] + ATP [cytosol] + H2O [cytosol] -> 5alpha-dihydrotestosterone-glucuronide [extracellular] + ADP [cytosol] + H+ [cytosol] + Pi [cytosol] | several | - | ABCC1 | -
HMR_7994 | vitamin D2 [cytosol] <-> vitamin D2 [extracellular] | several | - | - | -
HMR_8214 | digalactosylceramidesulfate [cytosol] <-> digalactosylceramidesulfate [extracellular] | several | - | - | -
HMR_8225 | acetyl-CoA [cytosol] <-> acetyl-CoA [Golgi apparatus] | several | - | SLC33A1 | -
HMR_8340 | L-arabinose [cytosol] <-> L-arabinose [extracellular] | several | - | - | -
HMR_8354 | 4-aminobutyrate [extracellular] + H+ [extracellular] -> 4-aminobutyrate [cytosol] + H+ [cytosol] | several | - | SLC36A1 | -
HMR_8364 | acetone [extracellular] + H+ [extracellular] -> acetone [cytosol] + H+ [cytosol] | several | - | SLC16A7 or SLC16A3 | -
HMR_8374: HMR 8374 | chitin-component [cytosol] <-> chitin-component [extracellular] | several | - | - | -
HMR_8408 | H2O2 [cytosol] <-> H2O2 [extracellular] | several | - | - | -
HMR_8567: HMR 8567 | maltodecaose [cytosol] <-> maltodecaose [extracellular] | several | - | - | -
HMR_8586 | maltose [cytosol] <-> maltose [extracellular] | several | - | SLC2A3 | -
HMR_8612 | aquacob(III)alamin [extracellular] -> aquacob(III)alamin [cytosol] | several | - | - | -
HMR_8636 | cytosine [cytosol] <-> cytosine [extracellular] | several | - | SLC29A2 | -
HMR_8760 | D-tagatose [extracellular] -> D-tagatose [cytosol] | several | - | - | -
HMR_8846 | dehydroascorbic acid [cytosol] <-> dehydroascorbic acid [extracellular] | several | - | SLC2A3 or SLC2A1 | -
HMR_8850 | ATP [cytosol] + H2O [cytosol] + testosterone glucuronide [cytosol] -> ADP [cytosol] + H+ [cytosol] + Pi [cytosol] + testosterone glucuronide [extracellular] | several | - | ABCC1 | -
HMR_8865 | 16-hydroxyhexadecanoic acid [cytosol] <-> 16-hydroxyhexadecanoic acid [extracellular] | several | - | - | -
HMR_8867 | D-xylose [cytosol] <-> D-xylose [extracellular] | several | - | SLC2A3 | -
HMR_8925 | Na+ [extracellular] + NH3 [cytosol] -> Na+ [cytosol] + NH3 [extracellular] | several | - | SLC9A3 or SLC9A1 | -
HMR_8930 | ATP [cytosol] + H2O [cytosol] + 2 Na+ [extracellular] + pantothenate [extracellular] -> ADP [cytosol] + H+ [cytosol] + 2 Na+ [cytosol] + pantothenate [cytosol] + Pi [cytosol] | several | - | SLC5A6 | -
HMR_9173 | XTP [cytosol] <-> XTP [extracellular] | several | - | - | -
HMR_9183 | ADP-glucose [cytosol] <-> ADP-glucose [extracellular] | several | - | - | -
HMR_9184: HMR 9184 | ADP-mannose [cytosol] <-> ADP-mannose [extracellular] | several | - | - | -
HMR_9185: HMR 9185 | D-ribulose [cytosol] <-> D-ribulose [extracellular] | several | - | - | -
HMR_9188: HMR 9188 | hyodeoxycholate [cytosol] <-> hyodeoxycholate [extracellular] | several | - | - | -
HMR_9192 | adrenaline [cytosol] <-> adrenaline [extracellular] | several | - | SLC29A4 | -
HMR_9607 | 2 Na+ [extracellular] + pantothenate [extracellular] -> 2 Na+ [cytosol] + pantothenate [cytosol] | several | - | SLC5A6 | -
HMR_9608: HMR 9608 | lipoic acid [extracellular] + 2 Na+ [extracellular] -> lipoic acid [cytosol] + 2 Na+ [cytosol] | several | - | SLC5A6 | -
HMR_9609: HMR 9609 | biotin [extracellular] + 2 Na+ [extracellular] -> biotin [cytosol] + 2 Na+ [cytosol] | several | - | SLC5A6 | -
HMR_9619: HMR 9619 | creatinine [extracellular] + H+ [extracellular] -> creatinine [cytosol] + H+ [cytosol] | several | - | SLC47A1 | -
HMR_9639: HMR 9639 | alloxan [cytosol] <-> alloxan [extracellular] | several | - | - | -
HMR_4312 | D-glucitol [cytosol] <-> D-glucitol [extracellular] | several | - | ARCN1 or COPE or COPA or COPB1 or COPG2 or COPG1 or COPB2 | -
HMR_0169 | hexanoyl-CoA [cytosol] <-> hexanoyl-CoA [mitochondria] | several | - | DBI | -
HMR_0578 | acyl-CoA pool [cytosol] -> acyl-CoA pool [mitochondria] | several | - | - | 1550861
HMR_0962: HMR 0962 | 5(S)-HPETE [cytosol] <-> 5(S)-HPETE [mitochondria] | several | - | - | -
HMR_1145 | 5-oxo-6-trans-LTB4 [cytosol] <-> 5-oxo-6-trans-LTB4 [mitochondria] | several | - | - | -
HMR_1243: HMR 1243 | 20-COOH-10,11-dihydro-LTB4 [cytosol] <-> 20-COOH-10,11-dihydro-LTB4 [mitochondria] | several | - | - | -
HMR_2116 | vitamin D3 [cytosol] + H+ [inner mitochondria] -> H+ [mitochondria] + vitamin D3 [mitochondria] | several | - | FOSL1 | -
HMR_3762 | 2-methyl-3-oxopropanoate [cytosol] <-> 2-methyl-3-oxopropanoate [mitochondria] | several | - | - | -
HMR_3818 | L-glutamate 5-semialdehyde [cytosol] <-> L-glutamate 5-semialdehyde [mitochondria] | several | - | - | -
HMR_3971 | fumarate [cytosol] + Pi [mitochondria] -> fumarate [mitochondria] + Pi [cytosol] | several | - | SLC25A10 | -
HMR_4266: HMR 4266 | nicotinamide D-ribonucleotide [cytosol] <-> nicotinamide D-ribonucleotide [mitochondria] | several | - | - | -
HMR_4720 | pantetheine [cytosol] <-> pantetheine [mitochondria] | several | - | - | -
HMR_4729 | N-pantothenoylcysteine [cytosol] <-> N-pantothenoylcysteine [mitochondria] | several | - | - | -
HMR_4743 | 5-aminolevulinate [cytosol] <-> 5-aminolevulinate [mitochondria] | several | - | - | -
HMR_4754 | protoporphyrinogen IX [cytosol] -> protoporphyrinogen IX [mitochondria] | several | - | ABCB6 | -
HMR_4756: HMR 4756 | protoporphyrin [cytosol] <-> protoporphyrin [mitochondria] | several | - | ABCB6 | -
HMR_4760 | heme [cytosol] <-> heme [mitochondria] | several | - | ABCB6 | 17785948
HMR_4843 | GDP [cytosol] + GTP [mitochondria] <-> GDP [mitochondria] + GTP [cytosol] | several | - | ALDH3A1 or ALDH1A3 | 11078702
HMR_4870 | malonate [cytosol] + Pi [mitochondria] -> malonate [mitochondria] + Pi [cytosol] | several | - | SLC25A10 | 14598172, 10585886, 4424886, 4441366, 5099217, 8329439
HMR_4914 | CoA [cytosol] <-> CoA [mitochondria] | several | - | SLC25A16 | 14598172
HMR_4979 | thymine [cytosol] -> thymine [mitochondria] | several | - | - | 12838422, 168203, 3728675, 8438778, 12006583, 14747464, 16595656, 17187757, 17279066, 6778226, 7479738, 7419607, 1260500
HMR_4997 | deoxyguanosine [cytosol] -> deoxyguanosine [mitochondria] | several | - | SLC29A1 or SLC29A2 | 12006583, 16595656, 17187757, 3566277
HMR_5033 | thymidine [cytosol] <-> thymidine [mitochondria] | several | - | SLC29A1 | 12838422, 12006583, 14747464, 16595656, 17187757, 17279066, 7479738
HMR_5036 | guanosine [mitochondria] -> guanosine [cytosol] | several | - | SLC29A1 | 12838422, 12006583, 14747464, 16595656, 17187757, 17279066, 7479738
HMR_5037 | guanosine [cytosol] <-> guanosine [extracellular] | several | - | SLC29A1 or SLC29A2 | 12838422, 12006583, 14747464, 16595656, 17187757, 17279066, 7479738
HMR_7729 | guanosine [cytosol] <-> guanosine [lysosome] | several | - | SLC29A3 | -
HMR_5043 | Pi [cytosol] + H+ [inner mitochondria] -> H+ [mitochondria] + Pi [mitochondria] | several | - | SLC25A3 | 14598172, 18406340, 2670944, 8132483
HMR_5222 | mitoApo-[ACP] [cytosol] -> mitoApo-[ACP] [mitochondria] | several | - | - | -
HMR_5304 | dTMP [cytosol] <-> dTMP [mitochondria] | several | - | - | 17124168
HMR_6328 | ADP [cytosol] + ATP [mitochondria] <-> ADP [mitochondria] + ATP [cytosol] | several | - | SLC25A5 or SLC25A4 or ENSG00000169100 | 1459, 18406340, 8132483, 14598172
HMR_6338 | ATP [mitochondria] + dATP [cytosol] -> ATP [cytosol] + dATP [mitochondria] | several | - | SLC25A19 | 14598172
HMR_6339 | ATP [mitochondria] + dGTP [cytosol] -> ATP [cytosol] + dGTP [mitochondria] | several | - | SLC25A19 | 14598172
HMR_6340 | ATP [mitochondria] + dUTP [cytosol] -> ATP [cytosol] + dUTP [mitochondria] | several | - | SLC25A19 | 14598172
HMR_6341 | ADP [mitochondria] + dATP [cytosol] -> ADP [cytosol] + dATP [mitochondria] | several | - | SLC25A19 | 14598172
HMR_6342 | ADP [mitochondria] + dGTP [cytosol] -> ADP [cytosol] + dGTP [mitochondria] | several | - | SLC25A19 | 14598172
HMR_6343 | ADP [mitochondria] + dUTP [cytosol] -> ADP [cytosol] + dUTP [mitochondria] | several | - | SLC25A19 | 14598172
HMR_6389 | Pi [mitochondria] + sn-glycerol-3-phosphate [cytosol] -> Pi [cytosol] + sn-glycerol-3-phosphate [mitochondria] | several | - | SLC37A1 | 12811562
HMR_6431 | 13-carboxy-alpha-tocotrienol [cytosol] -> 13-carboxy-alpha-tocotrienol [mitochondria] | several | - | - | -
HMR_6438 | 3-carboxy-alpha-chromanol [cytosol] <-> 3-carboxy-alpha-chromanol [mitochondria] | several | - | - | -
HMR_6446 | 13-carboxy-gamma-tocotrienol [cytosol] -> 13-carboxy-gamma-tocotrienol [mitochondria] | several | - | - | -
HMR_6454 | gamma-carboxyethyl-hydroxychroman [mitochondria] -> gamma-carboxyethyl-hydroxychroman [cytosol] | several | - | - | -
HMR_6469 | 13-carboxy-gamma-tocopherol [cytosol] -> 13-carboxy-gamma-tocopherol [mitochondria] | several | - | - | -
HMR_6481 | 13-carboxy-alpha-tocopherol [cytosol] -> 13-carboxy-alpha-tocopherol [mitochondria] | several | - | - | -
HMR_6902 | all-trans-decaprenyl-diphosphate [cytosol] <-> all-trans-decaprenyl-diphosphate [mitochondria] | several | - | - | -
HMR_7638 | H+ [cytosol] -> H+ [mitochondria] | several | - | SLC25A14 or SLC25A27 or UCP3 or UCP2 | -
HMR_7708 | glyoxalate [cytosol] <-> glyoxalate [mitochondria] | several | - | - | -
HMR_7719 | uridine [cytosol] <-> uridine [mitochondria] | several | - | SLC29A1 | -
HMR_7723 | cytidine [cytosol] <-> cytidine [mitochondria] | several | - | SLC29A1 | -
HMR_7757: HMR 7757 | succinyl-CoA [cytosol] + H+ [inner mitochondria] -> H+ [mitochondria] + succinyl-CoA [mitochondria] | several | - | DBI | -
HMR_7758: HMR 7758 | choloyl-CoA [cytosol] + H+ [inner mitochondria] -> choloyl-CoA [mitochondria] + H+ [mitochondria] | several | - | DBI | -
HMR_7769 | SAH [cytosol] + SAM [mitochondria] <-> SAH [mitochondria] + SAM [cytosol] | several | - | SLC25A26 | 14674884
HMR_7833 | ATP [mitochondria] + dTTP [cytosol] -> ATP [cytosol] + dTTP [mitochondria] | several | - | SLC25A19 | -
HMR_7834 | ADP [mitochondria] + dTTP [cytosol] -> ADP [cytosol] + dTTP [mitochondria] | several | - | SLC25A19 | -
HMR_7845 | ADP [mitochondria] + dCTP [cytosol] -> ADP [cytosol] + dCTP [mitochondria] | several | - | SLC25A19 | -
HMR_7846 | ATP [mitochondria] + dCTP [cytosol] -> ATP [cytosol] + dCTP [mitochondria] | several | - | SLC25A19 | -
HMR_7995 | vitamin D2 [cytosol] <-> vitamin D2 [mitochondria] | several | - | - | -
HMR_8356 | acetaldehyde [cytosol] <-> acetaldehyde [mitochondria] | several | - | - | -
HMR_8475 | deoxycytidine [cytosol] <-> deoxycytidine [mitochondria] | several | - | SLC29A1 or SLC29A2 | 12838422, 12006583, 14747464, 16595656, 17187757, 17279066, 7479738
HMR_8505: HMR 8505 | lactaldehyde [cytosol] <-> lactaldehyde [mitochondria] | several | - | - | -
HMR_8510: HMR 8510 | (R)-S-lactoylglutathione [cytosol] <-> (R)-S-lactoylglutathione [mitochondria] | several | - | - | -
HMR_8562 | indole-3-acetaldehyde [cytosol] <-> indole-3-acetaldehyde [mitochondria] | several | - | - | -
HMR_8614 | cob(II)alamin [cytosol] -> cob(II)alamin [mitochondria] | several | - | ENSG00000151611 | -
HMR_8776: HMR 8776 | hydroxypyruvate [cytosol] <-> hydroxypyruvate [mitochondria] | several | - | - | -
HMR_1104: HMR 1104 | leukotriene B4 [cytosol] <-> leukotriene B4 [peroxisome] | several | - | - | -
HMR_1144 | 5-oxo-6-trans-LTB4 [cytosol] <-> 5-oxo-6-trans-LTB4 [peroxisome] | several | - | - | -
HMR_1242: HMR 1242 | 20-COOH-10,11-dihydro-LTB4 [cytosol] <-> 20-COOH-10,11-dihydro-LTB4 [peroxisome] | several | - | - | -
HMR_1286 | leukotriene E4 [cytosol] -> leukotriene E4 [peroxisome] | several | - | - | -
HMR_2407 | (6Z,9Z,12Z,15Z,18Z)-tetracosapentaenoyl-CoA [cytosol] <-> (6Z,9Z,12Z,15Z,18Z)-tetracosapentaenoyl-CoA [peroxisome] | several | - | ABCD1 | -
HMR_2509 | (6Z,9Z,12Z,15Z,18Z,21Z)-tetracosahexaenoyl-CoA [cytosol] <-> (6Z,9Z,12Z,15Z,18Z,21Z)-tetracosahexaenoyl-CoA [peroxisome] | several | - | ABCD1 | -
HMR_3008 | ATP [cytosol] + H2O [cytosol] + propanoyl-CoA [cytosol] -> ADP [cytosol] + H+ [cytosol] + Pi [cytosol] + propanoyl-CoA [peroxisome] | several | - | IDH3G or ABCD1 or SLC6A8 or SSR4 or SRPK3 or BCAP31 or PLXNB3 or L1CAM | 18619829
HMR_3017 | (13Z)-eicosenoyl-CoA [cytosol] + ATP [cytosol] + H2O [cytosol] -> (13Z)-eicosenoyl-CoA [peroxisome] + ADP [cytosol] + H+ [cytosol] + Pi [cytosol] | several | - | IDH3G or ABCD1 or SLC6A8 or SSR4 or SRPK3 or BCAP31 or PLXNB3 or L1CAM | 18619829
HMR_3018: HMR 3018 | tricosanoyl-CoA [cytosol] <-> tricosanoyl-CoA [peroxisome] | several | - | ABCD1 | -
HMR_3020 | (15Z)-tetracosenoyl-CoA [cytosol] -> (15Z)-tetracosenoyl-CoA [peroxisome] | several | - | ABCD1 | -
HMR_3021: HMR 3021 | 12,15,18,21-tetracosatetraenoyl-CoA [cytosol] <-> 12,15,18,21-tetracosatetraenoyl-CoA [peroxisome] | several | - | ABCD1 | -
HMR_3022 | hexacosanoyl-CoA [cytosol] <-> hexacosanoyl-CoA [peroxisome] | several | - | ABCD1 | 18757502
HMR_3023: HMR 3023 | hexacosenoyl-CoA [cytosol] -> hexacosenoyl-CoA [peroxisome] | several | - | ABCD1 | -
HMR_3024 | (9Z,12Z,15Z,18Z,21Z)-tetracosapentaenoyl-CoA [cytosol] <-> (9Z,12Z,15Z,18Z,21Z)-tetracosapentaenoyl-CoA [peroxisome] | several | - | ABCD1 | -
HMR_3025 | (9Z,12Z,15Z,18Z)-tetracosatetraenoyl-CoA [cytosol] <-> (9Z,12Z,15Z,18Z)-tetracosatetraenoyl-CoA [peroxisome] | several | - | ABCD1 | -
HMR_3473 | AMP [peroxisome] + ATP [cytosol] -> AMP [cytosol] + ATP [peroxisome] | several | - | SLC25A17 | 16756494, 9874197, 12445829, 14598172, 18406340, 9759482
HMR_4393 | DHAP [cytosol] <-> DHAP [peroxisome] | several | - | - | 17045662
HMR_4908 | ADP [cytosol] + ATP [peroxisome] <-> ADP [peroxisome] + ATP [cytosol] | several | - | NME1-NME2 or NME3 or NME4 or NME7 or AK9 or NME6 or NME1 or NME2 | 1459, 18406340, 8132483, 14598172
HMR_7590 | acylglycerone-phosphate [cytosol] <-> acylglycerone-phosphate [peroxisome] | several | - | - | -
HMR_7596 | alkyl-glycerone-3-phosphate [cytosol] <-> alkyl-glycerone-3-phosphate [peroxisome] | several | - | - | -
HMR_8414 | O2- [cytosol] <-> O2- [peroxisome] | several | - | - | -
HMR_8756 | ethanol [cytosol] <-> ethanol [peroxisome] | several | - | - | -
HMR_4274 | deamido-NAD [cytosol] <-> deamido-NAD [nucleus] | several | - | - | -
HMR_4277 | NH3 [cytosol] <-> NH3 [nucleus] | several | - | - | -
HMR_4535 | CMP-N-acetylneuraminate [cytosol] <-> CMP-N-acetylneuraminate [nucleus] | several | - | SLC35A1 | -
HMR_6617: HMR 6617 | thioredoxin [cytosol] <-> thioredoxin [nucleus] | several | - | - | -
HMR_6619: HMR 6619 | oxidized thioredoxin [cytosol] <-> oxidized thioredoxin [nucleus] | several | - | - | -
HMR_7653 | 5-pp-inspP5 [cytosol] <-> 5-pp-inspP5 [nucleus] | several | - | - | -
HMR_7664 | biocytin [cytosol] <-> biocytin [nucleus] | several | - | - | -
HMR_7765 | SAM [cytosol] <-> SAM [nucleus] | several | - | - | -
HMR_7792 | GTP [cytosol] <-> GTP [nucleus] | several | - | - | -
HMR_7796 | UTP [cytosol] <-> UTP [nucleus] | several | - | (NUP160 and NUP133 and NUP37 and NUP98 and NUP107 and NUP43 and NUP85) or NUP50 or NUP188 or NUP93 or NUP88 or NUP155 or NUP153 or NUP214 or NUP210 or NUP42 or NUP54 or NUP58 or RANBP2 or NUP205 or NUP35 or NUP62CL or NUP62 or LENG9 | -
HMR_8024 | [protein]-L-lysine [cytosol] <-> [protein]-L-lysine [nucleus] | several | - | - | -
HMR_8028 | [protein]-N6,N6,N6-trimethyl-L-lysine [nucleus] -> [protein]-N6,N6,N6-trimethyl-L-lysine [endoplasmic reticulum] | several | - | - | -